Glycerolipid metabolism in Campylobacter coli 15-537360
Subsystem of 1358410.3 (emmamglass/Bacterial_Pathogens_GENRE_Database), a genome-scale metabolic model of Campylobacter coli 15-537360. It holds 5 reactions and 7 genes.
The model file names no subsystems; reactions are grouped by the subsystem or pathway that their identifiers have in BiGG, VMH, KEGG or MetaCyc, so a group may be only a fragment of its pathway.
Identifiers like cfm:BJL90_12535 are KEGG genes, often of other species, which seem to stand in for this genome's matching genes.

reaction | equation | compartment | EC | gene rule | PMID
rxn06850_c: Phosphatidylglycerol:Membrane-Derived-Oligosaccharide-D-Glucose Glycerophosphotransferase | Diglucosyl-diacylglycerol + Phosphatidylglycerol ⇌ Glycerophosphoglycoglycerolipid + 1,2-Diacyl-sn-glycerol | cytosol | 2.7.8.20 | cfm:BJL90_12535 | -
rxn06139_c: ATP:1,2-diacylglycerol 3-phosphotransferase | 1,2-Diacyl-sn-glycerol + ATP ⇌ 1,2-diacyl-sn-glycerol 3-phosphate + ADP + H+ | cytosol | 2.7.1.107 | apr:Apre_0330 or ccc:G157_07445 | -
rxn06140_c: Acyl-Coa:1-Acyl-Sn-Glycerol-3-Phosphate 2-O-Acyltransferase | CoA + 2 H+ + 1,2-diacyl-sn-glycerol 3-phosphate ⇌ 1-Acyl-sn-glycerol 3-phosphate + Acyl-CoA | cytosol | 2.3.1.51 | ccof:VC76_02710 | -
rxn05901_c: acyl-CoA:sn-glycerol-3-phosphate 1-O-acyltransferase | Glycerol-3-phosphate + Acyl-CoA + H+ ⇌ 1-Acyl-sn-glycerol 3-phosphate + CoA | cytosol | 2.3.1.15 | ccc:G157_06990 or ccc:G157_06850 | -
rxn06219_c: UDPglucose:1,2-diacylglycerol 3-D-glucosyltransferase | UDP-glucose + 1,2-Diacyl-sn-glycerol ⇌ Glcbeta1->3acyl2Gro + UDP | cytosol | 2.4.1.157, 2.4.1.336 | mpz:Marpi_0366 | -